Glutamate metabolism in Listeria grayi DSM 20601
Subsystem of Listeria_grayi_DSM_20601 (opencobra/cobratoolbox), a genome-scale metabolic model of Listeria grayi DSM 20601. It holds 7 reactions and 8 genes.

- 2-Oxoglutarate + D-alanine <=> D-Glutamate + pyruvate in the cytosol. D-alanine transaminase (EC 2.6.1.21), encoded by 525367.9.peg.254.
- D-Glutamate <=> L-glutamate(1-) in the cytosol. glutamate racemase (EC 5.1.1.3), encoded by 525367.9.peg.138.
- ATP + L-glutamate(1-) + Ammonium => ADP + L-glutamine + H+ + phosphate in the cytosol. Glutamine Synthetase (EC 6.3.1.2), encoded by 525367.9.peg.209.
- 2 L-glutamate(1-) + NADP+ <=> 2-Oxoglutarate + L-glutamine + H+ + NADPH in the cytosol. L-Glutamate:NADP+ oxidoreductase (transaminating), encoded by 525367.9.peg.2431 and 525367.9.peg.2432 and 525367.9.peg.2433.
- L-glutamate(1-) + H2O + NADP+ <=> 2-Oxoglutarate + H+ + NADPH + Ammonium in the cytosol. glutamate dehydrogenase (NADP) (EC 1.4.1.13, 1.4.1.3, 1.4.1.4), encoded by 525367.9.peg.1479.
- 2-Oxoglutarate + L-glutamine + H+ + NADPH => 2 L-glutamate(1-) + NADP+ in the cytosol. glutamate synthase (NADPH) (EC 1.4.1.13), encoded by 525367.9.peg.2431 or 525367.9.peg.2432 or 525367.9.peg.2433.
- L-glutamate(1-) + H+ => 4-Aminobutanoate + CO2 in the cytosol. Glutamate Decarboxylase (EC 4.1.1.15), encoded by 525367.9.peg.2319.

Genes: 525367.9.peg.254, 525367.9.peg.209, 525367.9.peg.2319, 525367.9.peg.1479, 525367.9.peg.2431, 525367.9.peg.2432, 525367.9.peg.2433, 525367.9.peg.138